Pentose and glucuronate interconversions in Enterococcus faecalis EnGen0253
Subsystem of AGORA2 Enterococcus faecalis EnGen0253, a genome-scale metabolic model of Enterococcus faecalis EnGen0253, version 2.01. It holds 16 reactions and 20 genes.

1. arabinose-5-phosphate isomerase (A5PISO), EC 5.3.1.13
   D-ribulose 5-phosphate(2-) <-> D-Arabinose 5-phosphate  (cytosol)
   Genes: U9C_RS06225

2. D-Arabinonate hydro-lyase (ABNTHL)
   D-Arabinonate <-> 2-Dehydro-3-deoxy-D-xylonate + H2O  (cytosol)
   Genes: WP_002361446.1

3. L-arabinitol:NADP oxidoreductase (ABTOXy), EC 1.1.1.21
   L-arabinitol + NADP+ <-> L-arabinose + H+ + NADPH  (cytosol)
   Genes: U9C_RS10425 or U9C_RS07015

4. L-arabinose isomerase (ARAI), EC 5.3.1.4
   L-arabinose <-> L-Ribulose  (cytosol)
   Genes: WP_002359619.1 or U9C_RS15895

5. 2-deoxy-D-gluconate 3-dehydrogenase (DOGDH)
   2-Deoxy-D-gluconate + NAD+ <-> 3-Dehydro-2-deoxy-D-gluconate + H+ + NADH  (cytosol)
   Genes: U9C_RS06230

6. D-Gluconate:NAD+ 5-oxidoreductase (GLCNOR)
   D-gluconate + NAD+ <-> 5-Dehydro-D-gluconate + H+ + NADH  (cytosol)
   Genes: WP_002355302.1

7. D-Galactono-1,4-lactone hydroxyacylhydrolase (GLHAH)
   gamma-D-Galactonolactone + H2O <-> D-Galactonate + H+  (cytosol)
   Genes: WP_010729892.1

8. ATP:D-galacturonate 1-phosphotransferase (GLRNTPT)
   ATP + D-Galacturonate <-> ADP + D-Galacturonate 1-phosphate  (cytosol)
   Genes: WP_002355702.1

9. D-mannonate hydrolyase (MNNH), EC 4.2.1.8
   D-Mannonate -> 2-Dehydro-3-deoxy-D-gluconate + H2O  (cytosol)
   Genes: U9C_RS19155 or WP_002391152.1

10. 2-dehydro-3-deoxygluconokinase (DDGLK), EC 2.7.1.178, 2.7.1.45
   2-Dehydro-3-deoxy-D-gluconate + ATP -> 2-Dehydro-3-deoxy-D-gluconate 6-phosphate + ADP + H+  (cytosol)
   Genes: U9C_RS06220 or U9C_RS17075

11. 2-deoxy-D-gluconate 3-dehydrogenase (DGC3D2)
   2-Dehydro-3-deoxy-D-gluconate + NAD+ <-> 2,5-Diketo-3-deoxy-D-gluconate + H+ + NADH  (cytosol)
   Genes: U9C_RS06230

12. L-ribulose-5-phosphate 3-epimerase (RB5PE), EC 5.1.3.22, 5.-.-.-
   L-Ribulose 5-phosphate <-> L-Xylulose 5-phosphate  (cytosol)
   Genes: 1158540.3.2757_38.peg

13. L-ribulose-phosphate 4-epimerase (RBP4E), EC 5.1.3.4
   L-Ribulose 5-phosphate <-> D-xylulose 5-phosphate(2-)  (cytosol)
   Genes: U9C_RS10395

14. Rhamnulokinase (RMK2), EC 2.7.1.5
   ATP + L-xylulose <-> ADP + H+ + L-Xylulose 1-phosphate  (cytosol)
   Genes: WP_002380030.1 or U9C_RS06260

15. UDP-glucose 4,6-hydro-lyase (UDP-4-dehydro-6-deoxy-D-glucose-forming) (UDPG46HL)
   UDPglucose <-> H2O + UDP-4-dehydro-6-deoxy-D-glucose  (cytosol)
   Genes: U9C_RS19155 or WP_002391152.1

16. xylose isomerase (XYLI1), EC 5.3.1.5
   aldehydo-D-xylose <-> D-xylulose  (cytosol)
   Genes: U9C_RS11825 or WP_002365621.1

Genes: U9C_RS06225, WP_002361446.1, U9C_RS10425, U9C_RS07015, WP_002359619.1, U9C_RS15895, U9C_RS06220, U9C_RS17075, U9C_RS06230, WP_002355302.1, WP_010729892.1, WP_002355702.1, U9C_RS19155, WP_002391152.1, 1158540.3.2757_38.peg, U9C_RS10395, WP_002380030.1, U9C_RS06260, U9C_RS11825, WP_002365621.1